Threonine and Lysine Metabolism in an organism or community that the file does not name
Subsystem of E. coli iJR904 (bioasp/meneco-pp), a genome-scale metabolic model of an organism or community that the file does not name. It holds 12 reactions.
The model file names no subsystems; reactions are grouped by the subsystem or pathway that their identifiers have in BiGG, VMH, KEGG or MetaCyc, so a group may be only a fragment of its pathway.

1. Aspartate kinase (ASPK), EC 2.7.2.4
   asp-L + ATP C10H12N5O13P3 <=> ADP C10H12N5O10P2 + 4-Phospho-L-aspartate  (cytosol)

2. L-allo-threonine dehydrogenase (ATHRDHr), EC 1.1.1.381
   athr-L + NADP+ <=> L-2-Amino-3-oxobutanoate + H+ + NADPH  (cytosol)

3. Diaminopimelate epimerase (DAPE), EC 5.1.1.7
   26dap-LL <=> Meso-2,6-Diaminoheptanedioate  (cytosol)

4. Homoserine dehydrogenase (NADPH) (HSDy), EC 1.1.1.3
   hom-L + NADP+ <=> H+ + NADPH + L-Aspartate 4-semialdehyde  (cytosol)

5. Dihydrodipicolinate synthase (DHDPS)
   L-Aspartate 4-semialdehyde + Pyruvate => 2,3-Dihydrodipicolinate + H+ + 2 H2O  (cytosol)

6. Dihydrodipicolinate reductase (NADPH) (DHDPRy), EC 1.3.1.26
   2,3-Dihydrodipicolinate + H+ + NADPH => NADP+ + 2,3,4,5-Tetrahydrodipicolinate  (cytosol)

7. Tetrahydrodipicolinate succinylase (THDPS), EC 2.3.1.117
   H2O + Succinyl-CoA + 2,3,4,5-Tetrahydrodipicolinate => N-Succinyl-2-L-amino-6-oxoheptanedioate + CoA  (cytosol)

8. Succinyldiaminopimelate transaminase (SDPTA), EC 2.6.1.17
   2-Oxoglutarate + N-Succinyl-LL-2,6-diaminoheptanedioate <=> glu-L + N-Succinyl-2-L-amino-6-oxoheptanedioate  (cytosol)

9. Homoserine kinase (HSK), EC 2.7.1.39
   ATP C10H12N5O13P3 + hom-L => ADP C10H12N5O10P2 + H+ + O-Phospho-L-homoserine  (cytosol)

10. Threonine synthase (THRS), EC 4.2.3.1
   H2O + O-Phospho-L-homoserine => thr-L + Phosphate  (cytosol)

11. Lysine decarboxylase (LYSDC), EC 4.1.1.18
   H+ + lys-L => CO2 + 1,5-Diaminopentane  (cytosol)

12. Phospho-L-threonine phosphatase (periplasmic) (PTHRpp), EC 3.1.3
   H2O + L-Threonine O-3-phosphate => Phosphate + thr-L  (periplasm)